AGORA2 Escherichia coli O103H2 str CVM9450: Nucleotide interconversion
Organism: Escherichia coli O103H2 str CVM9450
86 reactions and 74 genes.

- 2,3-cyclic UMP(1-) + H2O => 3-UMP(2-) + H+ in the cytosol. 2,3-Cyclic UMP 3-nucleotidohydrolase (EC 3.1.4.16), encoded by BD93_RS19845.
- 2,3-Cyclic CMP + H2O => 3-cmp + H+ in the cytosol. 2,3-Cyclic CMP 3-nucleotidohydrolase (EC 3.1.4.16), encoded by BD93_RS19845.
- 2,3-Cyclic AMP + H2O => 3-AMP(2-) + H+ in the cytosol. 2,3-Cyclic AMP 3-nucleotidohydrolase (EC 3.1.4.16), encoded by BD93_RS19845.
- 2,3-Cyclic GMP + H2O => 3-GMP + H+ in the cytosol. 2,3-Cyclic GMP 3-nucleotidohydrolase (EC 3.1.4.16), encoded by BD93_RS19845.
- AMP + ATP <=> 2 ADP in the cytosol. Adenylate Kinase (EC 2.7.4.3), encoded by 1165941.3.394_17.peg.
- AMP + GTP <=> ADP + GDP in the cytosol. Adentylate Kinase (GTP) (EC 2.7.4.10, 2.7.4.4), encoded by 1165941.3.394_17.peg.
- ATP => 3,5-cyclic AMP(1-) + Diphosphate in the cytosol. Adenylate Cyclase (EC 4.6.1.1), encoded by (WP_000281680.1 or BD93_RS10195 or BD93_RS19160) or (BD93_RS19160 or BD93_RS10195 or WP_000281680.1).
- 3,5-cyclic AMP(1-) + H2O => AMP + H+ in the cytosol. 3, 5-Cyclic-Nucleotide Phosphodiesterase (EC 3.1.4.17, 3.1.4.53), encoded by BD93_RS10950.
- ADPribose + H2O => AMP + 2 H+ + alpha-D-Ribose 5-phosphate in the cytosol. ADPribose Diphosphatase (EC 3.6.1.13), encoded by BD93_RS10940 or WP_000917117.1.
- AMP + H2O => Adenine + alpha-D-Ribose 5-phosphate in the cytosol. AMP nucleosidase (EC 3.2.2.4), encoded by WP_001060244.1 or BD93_RS08155.
- Adenine + H2O + H+ => Hypoxanthine + Ammonium in the cytosol. adenine deaminase (EC 3.5.4.2), encoded by WP_001065694.1 or BD93_RS03830.
- H2O + Hypoxanthine + NAD+ => H+ + NADH + Xanthine in the cytosol. hypoxanthine dehydrogenase (EC 1.17.1.4), encoded by BD93_RS23555 or BD93_RS25070 or BD93_RS25065 or BD93_RS25060.
- phosphate + xanthosine <=> alpha-D-Ribose 1-phosphate + Xanthine in the cytosol. Purine-Nucleoside Phosphorylase (Xanthosine) (EC 2.4.2.-, 2.4.2.1), encoded by BD93_RS07830 or BD93_RS21725 or (WP_000084573.1 or WP_000224877.1).
- Adenosine + phosphate <=> Adenine + alpha-D-Ribose 1-phosphate in the cytosol. Purine-Nucleoside Phosphorylase (Adenosine) (EC 2.4.2.1), encoded by BD93_RS07830 or BD93_RS21725 or (WP_000084573.1 or WP_000224877.1).
- P(1),P(4)-bis(5-adenosyl) tetraphosphate(4-) + H2O => 2 ADP + 2 H+ in the cytosol. Ap4A hydrolase (EC 3.6.1.41), encoded by BD93_RS21380.
- H2O + adenosine 3,5-bismonophosphate(4-) => AMP + phosphate in the cytosol. 3, 5-Bisphosphate Nucleotidase (EC 3.1.3.7, 3.1.3.97), encoded by BD93_RS19850.
- 3,5-Cyclic nucleotide + H2O <=> Nucleoside 5-phosphate in the cytosol. 3,5-Cyclic-nucleotide 5-nucleotidohydrolase, encoded by BD93_RS10950.
- ATP + Cytidine => ADP + CMP + H+ in the cytosol. ATPcytidine 5-Phosphotransferase (EC 2.7.1.213, 2.7.1.48), encoded by BD93_RS18865 or WP_001295424.1 or (WP_000808376.1 or BD93_RS25495).
- Cytidine + GTP => CMP + GDP + H+ in the cytosol. cytidine kinase (GTP) (EC 2.7.1.213, 2.7.1.48), encoded by BD93_RS18865 or WP_001295424.1 or (BD93_RS25495 or WP_000808376.1).
- ATP + CMP <=> ADP + CDP in the cytosol. Cytidylate Kinase (CMP) (EC 2.7.4.14, 2.7.4.25), encoded by WP_000125016.1 or BD93_RS00255.
- AMP + CTP <=> ADP + CDP in the cytosol. adenylate kinase (CTP), encoded by 1165941.3.394_17.peg.
- ATP + CDP <=> ADP + CTP in the cytosol. Nucleoside-Diphosphate Kinase (ATP:CDP) (EC 2.7.4.6), encoded by BD93_RS02085 or WP_000963837.1.
- CTP + H2O + H+ => Ammonium + UTP in the cytosol. dCTP deaminase (EC 3.5.4.13), encoded by WP_001234767.1 or BD93_RS18860.
- ATP + Ammonium + UTP => ADP + CTP + 2 H+ + phosphate in the cytosol. CTP Synthase (NH3) (EC 6.3.4.2), encoded by BD93_RS25605 or (WP_000207683.1 or BD93_RS22545).
- CTP + Reduced thioredoxin => dCTP + H2O + Oxidized thioredoxin in the cytosol. ribonucleoside-triphosphate reductase (CTP) (EC 1.17.4.2), encoded by BD93_RS02660.
- AMP + dCTP <=> ADP + dCDP in the cytosol. adenylate kinase (dCTP), encoded by 1165941.3.394_17.peg.
- ATP + dCMP <=> ADP + dCDP in the cytosol. Cytidylate Kinase (dCMP) (EC 2.7.4.13, 2.7.4.14, 2.7.4.25), encoded by BD93_RS00255 or WP_000125016.1.
- ATP + dCDP <=> ADP + dCTP in the cytosol. Nucleoside-Diphosphate Kinase (ATP:dCDP) (EC 2.7.4.6), encoded by BD93_RS02085 or WP_000963837.1.
- dCTP + H2O + H+ => dUTP + Ammonium in the cytosol. dCTP deaminase (EC 3.5.4.13), encoded by BD93_RS18860 or WP_001234767.1.
- AMP + dUTP <=> ADP + dUDP in the cytosol. adenylate kinase (dUTP), encoded by 1165941.3.394_17.peg.
- ATP + dUDP <=> ADP + dUTP in the cytosol. Nucleoside-Diphosphate Kinase (ATP:dUDP) (EC 2.7.4.6), encoded by BD93_RS02085 or WP_000963837.1.
- ATP + dUMP <=> ADP + dUDP in the cytosol. ATP:dUMP Phosphotransferase (EC 3.2.1.18), encoded by BD93_RS01265 or BD93_RS03930 or WP_001295237.1.
- Cytidine + UTP => CMP + H+ + UDP in the cytosol. UTPcytidine 5-phosphotransferase (EC 2.7.1.48), encoded by BD93_RS18865 or WP_001295424.1 or (BD93_RS25495 or WP_000808376.1).
- ATP + UDP <=> ADP + UTP in the cytosol. Nucleoside-Diphosphate Kinase (ATP:UDP) (EC 2.7.4.6), encoded by 1165941.3.4994_16.peg.
- Reduced thioredoxin + UTP => dUTP + H2O + Oxidized thioredoxin in the cytosol. ribonucleoside-triphosphate reductase (UTP) (EC 1.17.4.2), encoded by BD93_RS02660.
- AMP + UTP <=> ADP + UDP in the cytosol. Uridine triphosphate:AMP phosphotransferase (EC 2.7.4.10), encoded by 1165941.3.394_17.peg.
- CDP + Reduced thioredoxin => dCDP + H2O + Oxidized thioredoxin in the cytosol. Ribonucleoside-Diphosphate Reductase (CDP) (EC 1.17.4.1), encoded by BD93_RS12180 or (BD93_RS26165 and BD93_RS26160 and BD93_RS26170) or BD93_RS12185.
- ATP + dGMP <=> ADP + dGDP in the cytosol. Deoxyguanylate Kinase (dGMP:ATP) (EC 2.7.4.12, 2.7.4.13, 2.7.4.8), encoded by (BD93_RS01265 or WP_001295237.1 or BD93_RS03930) or (BD93_RS01265 or WP_001295237.1 or BD93_RS03930).
- AMP + dGTP <=> ADP + dGDP in the cytosol. adenylate kinase (dGTP), encoded by 1165941.3.394_17.peg.
- ATP + dGDP <=> ADP + dGTP in the cytosol. Nucleoside-Diphosphate Kinase (ATP:dGDP) (EC 2.7.4.6), encoded by BD93_RS02085 or WP_000963837.1.
- dGTP + H2O => Deoxyguanosine + triphosphate(5-) in the cytosol. Nucleoside triphosphate tripolyhydrolase (EC 3.1.5.1), encoded by WP_000057094.1.
- AMP + triphosphate(5-) <=> ADP + Diphosphate in the cytosol. adenylate kinase (Inorganic triphosphate) (EC 2.7.4.3), encoded by BD93_RS24425 or WP_001220233.1.
- ATP + Deoxyuridine => ADP + dUMP + H+ in the cytosol. Deoxyuridine Kinase (ATP:Deoxyuridine) (EC 2.7.1.145, 2.7.1.21), encoded by (WP_000068079.1 or BD93_RS11305) or WP_001173679.1.
- dUMP + 5,10-Methylenetetrahydrofolate => 7,8-Dihydrofolate + dTMP in the cytosol. Thymidylate Synthase (EC 2.1.1.45), encoded by 1165941.3.209_20.peg.
- ATP + dTMP => ADP + dTDP in the cytosol. DTMP Kinase (EC 2.7.4.12, 2.7.4.13, 2.7.4.9), encoded by BD93_RS20590 or WP_001257000.1.
- AMP + dTTP <=> ADP + dTDP in the cytosol. adenylate kinase (dTTP), encoded by 1165941.3.394_17.peg.
- ATP + dTDP <=> ADP + dTTP in the cytosol. Nucleoside-Diphosphate Kinase (ATP:dTDP) (EC 2.7.4.6), encoded by BD93_RS02085 or WP_000963837.1.
- Deoxyuridine + phosphate <=> 2-Deoxy-D-ribose 1-phosphate + uracil in the cytosol. Deoxyuridine Phosphorylase (EC 2.4.2.1, 2.4.2.2, 2.4.2.3, 2.4.2.4), encoded by BD93_RS07830 or (WP_000224877.1 or WP_000084573.1).
- Guanosine 3-diphosphate 5-triphosphate + H2O => H+ + phosphate + Guanosine 3,5-bis(diphosphate) in the cytosol. guanosine-5-triphosphate,3-diphosphate diphosphatase (EC 3.6.1.40), encoded by BD93_RS19305 or WP_001299253.1.
- H2O + Guanosine 3,5-bis(diphosphate) => GDP + Diphosphate in the cytosol. guanosine-3,5-bis(diphosphate) 3-diphosphatase (EC 3.1.7.2), encoded by BD93_RS03920 or BD93_RS25585.
- H2O + Inosine => Hypoxanthine + D-ribose in the cytosol. Inosine hydrolase (EC 3.2.2.8), encoded by BD93_RS12510 or BD93_RS21475.
- ATP + GDP <=> ADP + GTP in the cytosol. Nucleoside-Diphosphate Kinase (ATP:GDP) (EC 2.7.4.6), encoded by BD93_RS02085 or WP_000963837.1.
- ATP + dIDP <=> ADP + dITP(4-) in the cytosol. Nucleoside-Diphosphate Kinase (ATP:DIDP) (EC 2.7.4.6), encoded by WP_000963837.1.
- ATP + Nucleoside phosphate <=> ADP + Nucleoside diphosphate in the cytosol. ATP:nucleoside-phosphate phosphotransferase, encoded by WP_001295237.1 or BD93_RS03930 or BD93_RS01265.
- dAMP(2-) + H2O => 2-deoxyadenosine + phosphate in the cytosol. 5-Nucleotidase (dAMP) (EC 3.1.3.5, 3.1.3.89), encoded by BD93_RS24455.
- 2-deoxyadenosine + H2O + H+ => Deoxyinosine + Ammonium in the cytosol. Deoxyadenosine Deaminase (EC 3.5.4.4), encoded by WP_000567490.1 or BD93_RS18090.
- AMP + H2O => Adenosine + phosphate in the cytosol. 5-Nucleotidase (AMP) (EC 3.1.3.5), encoded by BD93_RS24455.
- Adenosine + ATP => ADP + AMP + H+ in the cytosol. Adenosine Kinase (EC 2.7.1.20, 2.7.1.74), encoded by BD93_RS21125 or WP_001269520.1.
- dGMP + H2O => Deoxyguanosine + phosphate in the cytosol. 5-Nucleotidase (dGMP) (EC 3.1.3.5, 3.1.3.89), encoded by BD93_RS24455.
- 3,5-cyclic GMP(1-) + H2O => GMP + H+ in the cytosol. 3, 5-Cyclic-Nucleotide Phosphodiesterase (EC 3.1.4.17, 3.1.4.35), encoded by BD93_RS10950.
- ATP + GMP <=> ADP + GDP in the cytosol. Guanylate Kinase (GMP:ATP) (EC 2.7.4.8), encoded by (BD93_RS01265 or BD93_RS03930 or WP_001295237.1) or (BD93_RS03930 or WP_001295237.1 or BD93_RS01265).
- dATP + GMP <=> dADP + GDP in the cytosol. guanylate kinase (GMPdATP) (EC 2.7.4.8), encoded by BD93_RS03930 or WP_001295237.1 or BD93_RS01265.
- AMP + dATP <=> ADP + dADP in the cytosol. adenylate kinase (dATP), encoded by 1165941.3.394_17.peg.
- ATP + dADP <=> ADP + dATP in the cytosol. Nucleoside-Diphosphate Kinase (ATP:dADP) (EC 2.7.4.6), encoded by BD93_RS02085 or WP_000963837.1.
- ATP + dAMP(2-) <=> ADP + dADP in the cytosol. ATP:AMP Phosphotransferase Ec:2.7.4.11, encoded by WP_001220233.1 or BD93_RS24425.
- GMP + 2 H+ + NADPH => IMP + NADP+ + Ammonium in the cytosol. GMP Reductase (EC 1.7.1.7), encoded by 1165941.3.1069.peg.
- L-aspartate + GTP + IMP => N6-(1,2-Dicarboxyethyl)-AMP + GDP + 2 H+ + phosphate in the cytosol. Adenylosuccinate Synthase (EC 6.3.4.4), encoded by 1165941.3.1369.peg.
- H2O + IMP + NAD+ => H+ + NADH + Xanthosine 5-phosphate in the cytosol. IMP Dehydrogenase (EC 1.1.1.205), encoded by 1165941.3.844_19.peg.
- ATP + L-glutamine + H2O + Xanthosine 5-phosphate => AMP + L-glutamate + GMP + 2 H+ + Diphosphate in the cytosol. GMP Synthase (EC 6.3.5.2), encoded by 1165941.3.843_17.peg.
- GMP + H2O => Guanosine + phosphate in the cytosol. 5-Nucleotidase (GMP) (EC 3.1.3.5), encoded by BD93_RS24455.
- Guanosine + H2O => Guanine + D-ribose in the cytosol. Guanosine ribohydrolase (EC 3.2.2.1), encoded by BD93_RS12510 or BD93_RS21475.
- ATP + Guanosine => ADP + GMP + H+ in the cytosol. guanosine kinase (EC 2.7.1.73), encoded by BD93_RS24440.
- Guanosine + H2O + H+ <=> Ammonium + xanthosine in the cytosol. Guanosine Aminohydrolase (EC 3.5.4.15), encoded by BD93_RS18670.
- H2O + xanthosine => D-ribose + Xanthine in the cytosol. Xanthosine hydrolase (EC 3.2.2.8), encoded by BD93_RS21475 or BD93_RS12510.
- H2O + Xanthosine 5-phosphate => phosphate + xanthosine in the cytosol. 5-Nucleotidase (XMP) (EC 3.1.3.5), encoded by BD93_RS24455.
- ADP + Reduced thioredoxin => dADP + H2O + Oxidized thioredoxin in the cytosol. Ribonucleoside-Diphosphate Reductase (ADP) (EC 1.17.4.1), encoded by BD93_RS12180 or (BD93_RS26160 and BD93_RS26170 and BD93_RS26165) or BD93_RS12185.
- GDP + Reduced thioredoxin => dGDP + H2O + Oxidized thioredoxin in the cytosol. Ribonucleoside-Diphosphate Reductase (GDP) (EC 1.17.4.1), encoded by BD93_RS12180 or (BD93_RS26170 and BD93_RS26160 and BD93_RS26165) or BD93_RS12185.
- Reduced thioredoxin + UDP => dUDP + H2O + Oxidized thioredoxin in the cytosol. Ribonucleoside-Diphosphate Reductase (UDP) (EC 1.17.4.1), encoded by BD93_RS12180 or (BD93_RS26165 and BD93_RS26170 and BD93_RS26160) or BD93_RS12185.
- ATP + Reduced thioredoxin => dATP + H2O + Oxidized thioredoxin in the cytosol. ribonucleoside-triphosphate reductase (ATP) (EC 1.17.4.2), encoded by BD93_RS02660.
- GTP + Reduced thioredoxin => dGTP + H2O + Oxidized thioredoxin in the cytosol. ribonucleoside-triphosphate reductase (GTP) (EC 1.17.4.2), encoded by BD93_RS02660.
- ATP + H+ + sulfate => 5-adenylyl sulfate(2-) + Diphosphate in the cytosol. Sulfate Adenylyltransferase (EC 2.7.7.4), encoded by 1165941.3.103_9.peg or 1165941.3.104_10.peg.
- 5-adenylyl sulfate(2-) + ATP => ADP + H+ + Phosphoadenosine phosphosulfate in the cytosol. Adenylyl-Sulfate Kinase (EC 2.7.1.25), encoded by 1165941.3.102.peg.
- ATP + Thymidine => ADP + dTMP + H+ in the cytosol. Thymidine Kinase (ATP:Thymidine) (EC 2.7.1.145, 2.7.1.21), encoded by (BD93_RS11305 or WP_000068079.1) or WP_001173679.1.
- ATP + UMP <=> ADP + UDP in the cytosol. UMP Kinase (EC 2.7.4.14, 2.7.4.22, 2.7.4.4), encoded by (BD93_RS24425 or WP_001220233.1) or (BD93_RS03930 or WP_001295237.1 or BD93_RS01265).
- Cytidine + ITP(3-) => CMP + H+ + IDP(3-) in the cytosol. ITPcytidine 5-phosphotransferase (EC 2.7.4.14), encoded by (BD93_RS00255 or WP_000125016.1) or (WP_000808376.1 or BD93_RS25495).
- ATP + IDP(3-) <=> ADP + ITP(3-) in the cytosol. Nucleoside-Diphosphate Kinase (ATP:IDP) (EC 2.7.4.6), encoded by BD93_RS02085 or WP_000963837.1.

Genes: BD93_RS19845, WP_001065694.1, BD93_RS03830, 1165941.3.394_17.peg, BD93_RS24425, WP_001220233.1, WP_000281680.1, BD93_RS10195, BD93_RS19160, BD93_RS21125, WP_001269520.1, BD93_RS10940, WP_000917117.1, 1165941.3.102.peg, 1165941.3.1369.peg, WP_001060244.1, BD93_RS08155, BD93_RS21380, BD93_RS19850, BD93_RS10950, BD93_RS25605, WP_000207683.1, BD93_RS22545, BD93_RS18865, WP_001295424.1, WP_000808376.1, BD93_RS25495, BD93_RS00255, WP_000125016.1, WP_000567490.1, BD93_RS18090, BD93_RS18860, WP_001234767.1, BD93_RS01265, WP_001295237.1, BD93_RS03930, BD93_RS20590, WP_001257000.1, WP_000068079.1, BD93_RS11305, WP_001173679.1, BD93_RS07830, WP_000224877.1, WP_000084573.1, 1165941.3.1069.peg, 1165941.3.843_17.peg, BD93_RS12510, BD93_RS21475, BD93_RS24440, BD93_RS19305, WP_001299253.1, BD93_RS23555, BD93_RS25070, BD93_RS25065, BD93_RS25060, 1165941.3.844_19.peg, BD93_RS02085, WP_000963837.1, 1165941.3.4994_16.peg, BD93_RS24455, WP_000057094.1, BD93_RS03920, BD93_RS25585, BD93_RS21725, BD93_RS12180, BD93_RS26160, BD93_RS26170, BD93_RS26165, BD93_RS12185, BD93_RS02660, 1165941.3.103_9.peg, 1165941.3.104_10.peg, 1165941.3.209_20.peg, BD93_RS18670